GCA_010120595.1 (dienerlab/2026_strain_course): erythro-tetrahydrobiopterin biosynthesis I
Organism: an organism or community that the file does not name
5 reactions and 1 gene.

reaction | equation | compartment | EC | gene rule | PMID
rxn00299_c0: GTP 7,8-8,9-dihydrolase | H2O + GTP → 2 H+ + Formate + 7,8-Dihydroneopterin 3'-triphosphate | cytosol | 3.5.4.16 | CP038020_1_2099 | -
rxn03419_c0: formamidopyrimidine nucleoside triphosphate amidohydrolase | H2O + Formamidopyrimidine nucleoside triphosphate ⇌ H+ + Formate + 2,5-Diaminopyrimidine nucleoside triphosphate | cytosol | 3.5.4.16 | CP038020_1_2099 | -
rxn03421_c0: 2,5-Diaminopyrimidine nucleoside triphosphate mutase | 2,5-Diaminopyrimidine nucleoside triphosphate ⇌ 2,5-Diamino-6-(5'-triphosphoryl-3',4'-trihydroxy-2'-oxopentyl)- amino-4-oxopyrimidine | cytosol | 3.5.4.16 | CP038020_1_2099 | -
rxn03174_c0: 2-Amino-4-hydroxy-6-(erythro-1,2,3-trihydroxypropyl) dihydropteridine triphosphate hydrolase | 2,5-Diamino-6-(5'-triphosphoryl-3',4'-trihydroxy-2'-oxopentyl)- amino-4-oxopyrimidine → H2O + 7,8-Dihydroneopterin 3'-triphosphate | cytosol | 3.5.4.16 | CP038020_1_2099 | -
rxn00302_c0: GTP 8,9-hydrolase | H2O + GTP → H+ + Formamidopyrimidine nucleoside triphosphate | cytosol | 3.5.4.16 | CP038020_1_2099 | -